One subsystem of BbovisT2Bo (maureencarey/paradigm), a genome-scale metabolic model of an organism or community that the file does not name: 44 reactions and 7 genes.
The model file names no subsystems; reactions are grouped by the subsystem or pathway that their identifiers have in BiGG, VMH, KEGG or MetaCyc, so a group may be only a fragment of its pathway.

reaction | equation | compartment | EC | gene rule | PMID
Phosphatidylglycerol transport via ABC system (n-C16:1, periplasm) | ATP [cytoplasm] + H2O [cytoplasm] + Phosphatidylglycerol (dihexadec-9-enoyl, n-C16:1) [cytoplasm] => ADP [cytoplasm] + H+ [cytoplasm] + Phosphatidylglycerol (dihexadec-9-enoyl, n-C16:1) [periplasm] + Phosphate [cytoplasm] | several | - | BBOV_I000600-t26_1-p1 or BBOV_III004900-t26_1-p1 or BBOV_IV004910-t26_1-p1 | -
Coprogen transport via ABC system (periplasm) | ATP [cytoplasm] + Coprogen [extracellular] + H2O [cytoplasm] => ADP [cytoplasm] + Coprogen [cytoplasm] + H+ [cytoplasm] + Phosphate [cytoplasm] | several | - | BBOV_I003180-t26_1-p1 | -
Phosphatidylglycerophosphate transport via ABC system (n-C16:0, periplasm) | ATP [cytoplasm] + H2O [cytoplasm] + Phosphatidylglycerophosphate (dihexadecanoyl, n-C16:0) [cytoplasm] => ADP [cytoplasm] + H+ [cytoplasm] + Phosphatidylglycerophosphate (dihexadecanoyl, n-C16:0) [periplasm] + Phosphate [cytoplasm] | several | - | BBOV_I000600-t26_1-p1 or BBOV_III004900-t26_1-p1 or BBOV_IV004910-t26_1-p1 | -
Phosphatidylglycerophosphate transport via ABC system (n-C18:1, periplasm) | ATP [cytoplasm] + H2O [cytoplasm] + Phosphatidylglycerophosphate (dioctadec-11-enoyl, n-C18:1) [cytoplasm] => ADP [cytoplasm] + H+ [cytoplasm] + Phosphatidylglycerophosphate (dioctadec-11-enoyl, n-C18:1) [periplasm] + Phosphate [cytoplasm] | several | - | BBOV_I000600-t26_1-p1 or BBOV_III004900-t26_1-p1 or BBOV_IV004910-t26_1-p1 | -
Isethionate transport via ABC system (periplasm) | ATP [cytoplasm] + H2O [cytoplasm] + Isethionic acid [extracellular] => ADP [cytoplasm] + H+ [cytoplasm] + Isethionic acid [cytoplasm] + Phosphate [cytoplasm] | several | - | BBOV_III005570-t26_1-p1 | -
Aerobactin transport via ABC system (periplasm) | Aerobactin [extracellular] + ATP [cytoplasm] + H2O [cytoplasm] => ADP [cytoplasm] + Aerobactin [cytoplasm] + H+ [cytoplasm] + Phosphate [cytoplasm] | several | - | BBOV_I003180-t26_1-p1 | -
Phosphatidate transport via ABC system (n-C14:1, periplasm) | ATP [cytoplasm] + H2O [cytoplasm] + 1,2-ditetradec-7-enoyl-sn-glycerol 3-phosphate [cytoplasm] => ADP [cytoplasm] + H+ [cytoplasm] + 1,2-ditetradec-7-enoyl-sn-glycerol 3-phosphate [periplasm] + Phosphate [cytoplasm] | several | - | BBOV_I000600-t26_1-p1 or BBOV_III004900-t26_1-p1 or BBOV_IV004910-t26_1-p1 | -
Phosphatidate transport via ABC system (n-C14:0, periplasm) | ATP [cytoplasm] + H2O [cytoplasm] + 1,2-ditetradecanoyl-sn-glycerol 3-phosphate [cytoplasm] => ADP [cytoplasm] + H+ [cytoplasm] + 1,2-ditetradecanoyl-sn-glycerol 3-phosphate [periplasm] + Phosphate [cytoplasm] | several | - | BBOV_I000600-t26_1-p1 or BBOV_III004900-t26_1-p1 or BBOV_IV004910-t26_1-p1 | -
Phosphatidate transport via ABC system (n-C16:0, periplasm) | ATP [cytoplasm] + H2O [cytoplasm] + 1,2-dihexadecanoyl-sn-glycerol 3-phosphate [cytoplasm] => ADP [cytoplasm] + H+ [cytoplasm] + 1,2-dihexadecanoyl-sn-glycerol 3-phosphate [periplasm] + Phosphate [cytoplasm] | several | - | BBOV_I000600-t26_1-p1 or BBOV_III004900-t26_1-p1 or BBOV_IV004910-t26_1-p1 | -
Phosphatidylethanolamine transport via ABC system (n-C14:0, periplasm) | ATP [cytoplasm] + H2O [cytoplasm] + Phosphatidylethanolamine (ditetradecanoyl, n-C14:0) [cytoplasm] => ADP [cytoplasm] + H+ [cytoplasm] + Phosphatidylethanolamine (ditetradecanoyl, n-C14:0) [periplasm] + Phosphate [cytoplasm] | several | - | BBOV_I000600-t26_1-p1 or BBOV_III004900-t26_1-p1 or BBOV_IV004910-t26_1-p1 | -
Phosphatidylethanolamine transport via ABC system (n-C16:0, periplasm) | ATP [cytoplasm] + H2O [cytoplasm] + Phosphatidylethanolamine (dihexadecanoyl, n-C16:0) [cytoplasm] => ADP [cytoplasm] + H+ [cytoplasm] + Phosphatidylethanolamine (dihexadecanoyl, n-C16:0) [periplasm] + Phosphate [cytoplasm] | several | - | BBOV_I000600-t26_1-p1 or BBOV_III004900-t26_1-p1 or BBOV_IV004910-t26_1-p1 | -
Phosphatidylglycerol transport via ABC system (n-C16:0, periplasm) | ATP [cytoplasm] + H2O [cytoplasm] + Phosphatidylglycerol (dihexadecanoyl, n-C16:0) [cytoplasm] => ADP [cytoplasm] + H+ [cytoplasm] + Phosphatidylglycerol (dihexadecanoyl, n-C16:0) [periplasm] + Phosphate [cytoplasm] | several | - | BBOV_I000600-t26_1-p1 or BBOV_III004900-t26_1-p1 or BBOV_IV004910-t26_1-p1 | -
Phosphatidylethanolamine transport via ABC system (n-C16:1, periplasm) | ATP [cytoplasm] + H2O [cytoplasm] + Phosphatidylethanolamine (dihexadec-9enoyl, n-C16:1) [cytoplasm] => ADP [cytoplasm] + H+ [cytoplasm] + Phosphatidylethanolamine (dihexadec-9enoyl, n-C16:1) [periplasm] + Phosphate [cytoplasm] | several | - | BBOV_I000600-t26_1-p1 or BBOV_III004900-t26_1-p1 or BBOV_IV004910-t26_1-p1 | -
Phosphatidylglycerophosphate transport via ABC system (n-C12:0, periplasm) | ATP [cytoplasm] + H2O [cytoplasm] + Phosphatidylglycerophosphate (didodecanoyl, n-C12:0) [cytoplasm] => ADP [cytoplasm] + H+ [cytoplasm] + Phosphatidylglycerophosphate (didodecanoyl, n-C12:0) [periplasm] + Phosphate [cytoplasm] | several | - | BBOV_I000600-t26_1-p1 or BBOV_III004900-t26_1-p1 or BBOV_IV004910-t26_1-p1 | -
Phosphatidylglycerol transport via ABC system (n-C12:0, periplasm) | ATP [cytoplasm] + H2O [cytoplasm] + Phosphatidylglycerol (didodecanoyl, n-C12:0) [cytoplasm] => ADP [cytoplasm] + H+ [cytoplasm] + Phosphatidylglycerol (didodecanoyl, n-C12:0) [periplasm] + Phosphate [cytoplasm] | several | - | BBOV_I000600-t26_1-p1 or BBOV_III004900-t26_1-p1 or BBOV_IV004910-t26_1-p1 | -
Phosphatidylglycerophosphate transport via ABC system (n-C14:1, periplasm) | ATP [cytoplasm] + H2O [cytoplasm] + Phosphatidylglycerophosphate (ditetradec-7-enoyl, n-C14:1) [cytoplasm] => ADP [cytoplasm] + H+ [cytoplasm] + Phosphatidylglycerophosphate (ditetradec-7-enoyl, n-C14:1) [periplasm] + Phosphate [cytoplasm] | several | - | BBOV_I000600-t26_1-p1 or BBOV_III004900-t26_1-p1 or BBOV_IV004910-t26_1-p1 | -
Phosphatidylglycerol transport via ABC system (n-C14:0, periplasm) | ATP [cytoplasm] + H2O [cytoplasm] + Phosphatidylglycerol (ditetradecanoyl, n-C14:0) [cytoplasm] => ADP [cytoplasm] + H+ [cytoplasm] + Phosphatidylglycerol (ditetradecanoyl, n-C14:0) [periplasm] + Phosphate [cytoplasm] | several | - | BBOV_I000600-t26_1-p1 or BBOV_III004900-t26_1-p1 or BBOV_IV004910-t26_1-p1 | -
Phosphatidylglycerol transport via ABC system (n-C18:1, periplasm) | ATP [cytoplasm] + H2O [cytoplasm] + Phosphatidylglycerol (dioctadec-11-enoyl, n-C18:1) [cytoplasm] => ADP [cytoplasm] + H+ [cytoplasm] + Phosphatidylglycerol (dioctadec-11-enoyl, n-C18:1) [periplasm] + Phosphate [cytoplasm] | several | - | BBOV_I000600-t26_1-p1 or BBOV_III004900-t26_1-p1 or BBOV_IV004910-t26_1-p1 | -
Phosphatidylglycerophosphate transport via ABC system (n-C16:1, periplasm) | ATP [cytoplasm] + H2O [cytoplasm] + Phosphatidylglycerophosphate (dihexadec-9-enoyl, n-C16:1) [cytoplasm] => ADP [cytoplasm] + H+ [cytoplasm] + Phosphatidylglycerophosphate (dihexadec-9-enoyl, n-C16:1) [periplasm] + Phosphate [cytoplasm] | several | - | BBOV_I000600-t26_1-p1 or BBOV_III004900-t26_1-p1 or BBOV_IV004910-t26_1-p1 | -
Phosphatidylglycerophosphate transport via ABC system (n-C18:0, periplasm) | ATP [cytoplasm] + H2O [cytoplasm] + Phosphatidylglycerophosphate (dioctadecanoyl, n-C18:0) [cytoplasm] => ADP [cytoplasm] + H+ [cytoplasm] + Phosphatidylglycerophosphate (dioctadecanoyl, n-C18:0) [periplasm] + Phosphate [cytoplasm] | several | - | BBOV_I000600-t26_1-p1 or BBOV_III004900-t26_1-p1 or BBOV_IV004910-t26_1-p1 | -
Phosphatidate transport via ABC system (n-C12:0, periplasm) | ATP [cytoplasm] + H2O [cytoplasm] + 1,2-didodecanoyl-sn-glycerol 3-phosphate [cytoplasm] => ADP [cytoplasm] + H+ [cytoplasm] + 1,2-didodecanoyl-sn-glycerol 3-phosphate [periplasm] + Phosphate [cytoplasm] | several | - | BBOV_I000600-t26_1-p1 or BBOV_III004900-t26_1-p1 or BBOV_IV004910-t26_1-p1 | -
Phosphatidate transport via ABC system (n-C18:0, periplasm) | ATP [cytoplasm] + H2O [cytoplasm] + 1,2-dioctadecanoyl-sn-glycerol 3-phosphate [cytoplasm] => ADP [cytoplasm] + H+ [cytoplasm] + 1,2-dioctadecanoyl-sn-glycerol 3-phosphate [periplasm] + Phosphate [cytoplasm] | several | - | BBOV_I000600-t26_1-p1 or BBOV_III004900-t26_1-p1 or BBOV_IV004910-t26_1-p1 | -
Phosphatidate transport via ABC system (n-C18:1, periplasm) | ATP [cytoplasm] + H2O [cytoplasm] + 1,2-dioctadec-11-enoyl-sn-glycerol 3-phosphate [cytoplasm] => ADP [cytoplasm] + H+ [cytoplasm] + 1,2-dioctadec-11-enoyl-sn-glycerol 3-phosphate [periplasm] + Phosphate [cytoplasm] | several | - | BBOV_I000600-t26_1-p1 or BBOV_III004900-t26_1-p1 or BBOV_IV004910-t26_1-p1 | -
Phosphatidylserine transport via ABC system (n-C18:1, periplasm) | ATP [cytoplasm] + H2O [cytoplasm] + Phosphatidylserine (dioctadec-11-enoyl, n-C18:1) [cytoplasm] => ADP [cytoplasm] + H+ [cytoplasm] + Phosphate [cytoplasm] + Phosphatidylserine (dioctadec-11-enoyl, n-C18:1) [periplasm] | several | - | BBOV_III004900-t26_1-p1 | -
Phosphatidylethanolamine transport via ABC system (n-C12:0, periplasm) | ATP [cytoplasm] + H2O [cytoplasm] + Phosphatidylethanolamine (didodecanoyl, n-C12:0) [cytoplasm] => ADP [cytoplasm] + H+ [cytoplasm] + Phosphatidylethanolamine (didodecanoyl, n-C12:0) [periplasm] + Phosphate [cytoplasm] | several | - | BBOV_I000600-t26_1-p1 or BBOV_III004900-t26_1-p1 or BBOV_IV004910-t26_1-p1 | -
Phosphatidylethanolamine transport via ABC system (n-C18:0, periplasm) | ATP [cytoplasm] + H2O [cytoplasm] + Phosphatidylethanolamine (dioctadecanoyl, n-C18:0) [cytoplasm] => ADP [cytoplasm] + H+ [cytoplasm] + Phosphatidylethanolamine (dioctadecanoyl, n-C18:0) [periplasm] + Phosphate [cytoplasm] | several | - | BBOV_I000600-t26_1-p1 or BBOV_III004900-t26_1-p1 or BBOV_IV004910-t26_1-p1 | -
Phosphatidylethanolamine transport via ABC system (n-C18:1, periplasm) | ATP [cytoplasm] + H2O [cytoplasm] + Phosphatidylethanolamine (dioctadec-11-enoyl, n-C18:1) [cytoplasm] => ADP [cytoplasm] + H+ [cytoplasm] + Phosphatidylethanolamine (dioctadec-11-enoyl, n-C18:1) [periplasm] + Phosphate [cytoplasm] | several | - | BBOV_I000600-t26_1-p1 or BBOV_III004900-t26_1-p1 or BBOV_IV004910-t26_1-p1 | -
Phosphatidylglycerol transport via ABC system (n-C14:1, periplasm) | ATP [cytoplasm] + H2O [cytoplasm] + Phosphatidylglycerol (ditetradec-7-enoyl, n-C14:1) [cytoplasm] => ADP [cytoplasm] + H+ [cytoplasm] + Phosphatidylglycerol (ditetradec-7-enoyl, n-C14:1) [periplasm] + Phosphate [cytoplasm] | several | - | BBOV_I000600-t26_1-p1 or BBOV_III004900-t26_1-p1 or BBOV_IV004910-t26_1-p1 | -
Phosphatidylglycerol transport via ABC system (n-C18:0, periplasm) | ATP [cytoplasm] + H2O [cytoplasm] + Phosphatidylglycerol (dioctadecanoyl, n-C18:0) [cytoplasm] => ADP [cytoplasm] + H+ [cytoplasm] + Phosphatidylglycerol (dioctadecanoyl, n-C18:0) [periplasm] + Phosphate [cytoplasm] | several | - | BBOV_I000600-t26_1-p1 or BBOV_III004900-t26_1-p1 or BBOV_IV004910-t26_1-p1 | -
Phosphatidylglycerophosphate transport via ABC system (n-C14:0, periplasm) | ATP [cytoplasm] + H2O [cytoplasm] + Phosphatidylglycerophosphate (ditetradecanoyl, n-C14:0) [cytoplasm] => ADP [cytoplasm] + H+ [cytoplasm] + Phosphatidylglycerophosphate (ditetradecanoyl, n-C14:0) [periplasm] + Phosphate [cytoplasm] | several | - | BBOV_I000600-t26_1-p1 or BBOV_III004900-t26_1-p1 or BBOV_IV004910-t26_1-p1 | -
D-allose transport via ABC system (periplasm) | D-Allose [extracellular] + ATP [cytoplasm] + H2O [cytoplasm] => ADP [cytoplasm] + D-Allose [cytoplasm] + H+ [cytoplasm] + Phosphate [cytoplasm] | several | - | BBOV_III009450-t26_1-p1 | -
Phosphatidylserine transport via ABC system (n-C12:0, periplasm) | ATP [cytoplasm] + H2O [cytoplasm] + Phosphatidylserine (didodecanoyl, n-C12:0) [cytoplasm] => ADP [cytoplasm] + H+ [cytoplasm] + Phosphate [cytoplasm] + Phosphatidylserine (didodecanoyl, n-C12:0) [periplasm] | several | - | BBOV_III004900-t26_1-p1 | -
Phosphatidylserine transport via ABC system (n-C16:0, periplasm) | ATP [cytoplasm] + H2O [cytoplasm] + Phosphatidylserine (dihexadecanoyl, n-C16:0) [cytoplasm] => ADP [cytoplasm] + H+ [cytoplasm] + Phosphate [cytoplasm] + Phosphatidylserine (dihexadecanoyl, n-C16:0) [periplasm] | several | - | BBOV_III004900-t26_1-p1 | -
Enterochelin transport2 via ABC system periplasm | ATP [cytoplasm] + Enterochelin [cytoplasm] + H2O [cytoplasm] => ADP [cytoplasm] + Enterochelin [extracellular] + H+ [cytoplasm] + Phosphate [cytoplasm] | several | - | BBOV_I003180-t26_1-p1 | -
Phosphatidylserine transport via ABC system (n-C14:1, periplasm) | ATP [cytoplasm] + H2O [cytoplasm] + Phosphatidylserine (ditetradec-7-enoyl, n-C14:1) [cytoplasm] => ADP [cytoplasm] + H+ [cytoplasm] + Phosphate [cytoplasm] + Phosphatidylserine (ditetradec-7-enoyl, n-C14:1) [periplasm] | several | - | BBOV_III004900-t26_1-p1 | -
Phosphatidylserine transport via ABC system (n-C16:1, periplasm) | ATP [cytoplasm] + H2O [cytoplasm] + Phosphatidylserine (dihexadec-9-enoyl, n-C16:1) [cytoplasm] => ADP [cytoplasm] + H+ [cytoplasm] + Phosphate [cytoplasm] + Phosphatidylserine (dihexadec-9-enoyl, n-C16:1) [periplasm] | several | - | BBOV_III004900-t26_1-p1 | -
Iron (III) transport via ABC system (GTP) (periplasm) | Iron (Fe3+) [extracellular] + GTP [cytoplasm] + H2O [cytoplasm] => Iron (Fe3+) [cytoplasm] + GDP [cytoplasm] + H+ [cytoplasm] + Phosphate [cytoplasm] | several | - | BBOV_III000430-t26_1-p1 | -
Butanesulfonate transport via ABC system (periplasm) | ATP [cytoplasm] + Butanesulfonate [extracellular] + H2O [cytoplasm] => ADP [cytoplasm] + Butanesulfonate [cytoplasm] + H+ [cytoplasm] + Phosphate [cytoplasm] | several | - | BBOV_III005570-t26_1-p1 | -
KDO(2)-lipid IV A transport via ABC system (periplasm) | ATP [cytoplasm] + H2O [cytoplasm] + KDO(2)-lipid IV(A) [cytoplasm] => ADP [cytoplasm] + H+ [cytoplasm] + KDO(2)-lipid IV(A) [extracellular] + Phosphate [cytoplasm] | several | - | BBOV_I000600-t26_1-p1 or BBOV_III004900-t26_1-p1 or BBOV_IV004910-t26_1-p1 | -
Salmochelin S4 transport via ABC system periplasm | ATP [cytoplasm] + H2O [cytoplasm] + Salmochelin-S4 [cytoplasm] => ADP [cytoplasm] + H+ [cytoplasm] + Phosphate [cytoplasm] + Salmochelin-S4 [extracellular] | several | - | BBOV_I003180-t26_1-p1 | -
Phosphatidylserine transport via ABC system (n-C14:0, periplasm) | ATP [cytoplasm] + H2O [cytoplasm] + Phosphatidylserine (ditetradecanoyl, n-C14:0) [cytoplasm] => ADP [cytoplasm] + H+ [cytoplasm] + Phosphate [cytoplasm] + Phosphatidylserine (ditetradecanoyl, n-C14:0) [periplasm] | several | - | BBOV_III004900-t26_1-p1 | -
Phosphatidate transport via ABC system (n-C16:1, periplasm) | ATP [cytoplasm] + H2O [cytoplasm] + 1,2-dihexadec-9-enoyl-sn-glycerol 3-phosphate [cytoplasm] => ADP [cytoplasm] + H+ [cytoplasm] + 1,2-dihexadec-9-enoyl-sn-glycerol 3-phosphate [periplasm] + Phosphate [cytoplasm] | several | - | BBOV_I000600-t26_1-p1 or BBOV_III004900-t26_1-p1 or BBOV_IV004910-t26_1-p1 | -
Phosphatidylserine transport via ABC system (n-C18:0, periplasm) | ATP [cytoplasm] + H2O [cytoplasm] + Phosphatidylserine (dioctadecanoyl, n-C18:0) [cytoplasm] => ADP [cytoplasm] + H+ [cytoplasm] + Phosphate [cytoplasm] + Phosphatidylserine (dioctadecanoyl, n-C18:0) [periplasm] | several | - | BBOV_III004900-t26_1-p1 | -
Phosphatidylethanolamine transport via ABC system (n-C14:1, periplasm) | ATP [cytoplasm] + H2O [cytoplasm] + Phosphatidylethanolamine (ditetradec-7-enoyl, n-C14:1) [cytoplasm] => ADP [cytoplasm] + H+ [cytoplasm] + Phosphatidylethanolamine (ditetradec-7-enoyl, n-C14:1) [periplasm] + Phosphate [cytoplasm] | several | - | BBOV_I000600-t26_1-p1 or BBOV_III004900-t26_1-p1 or BBOV_IV004910-t26_1-p1 | -

Genes: BBOV_I000600-t26_1-p1, BBOV_III004900-t26_1-p1, BBOV_IV004910-t26_1-p1, BBOV_I003180-t26_1-p1, BBOV_III005570-t26_1-p1, BBOV_III009450-t26_1-p1, BBOV_III000430-t26_1-p1

Subsystem: Transport, Inner Membrane